# Tyrosine Biosynthesis (PW327331)

Organism: Helicobacter pylori G27
Category: Metabolic
Propagated by homology from PW000806

## Description
Tyrosine is one of the amino acid used in protein synthesis. The tyrosine biosynthesis pathways is connected with the chorismate biosynthesis pathway. Chorismate biosynthesis produce the chorismate, which can further be converted to prephenate by T-protein. Combined with cofactor, NAD, prephenate has been further converted to 4-Hydroxyphenylpyruvic acid by T-protein with generated NADH and carbon dioxide. Tyrosine aminotransferase catalyzes 4-Hydroxyphenylpyruvic acid to tyrosine, and also converts glutamic acid to oxoglutaric acid. Tyrosine will be further catalyzed into various molecules such as 2-iminoacetate, p-Cresol, 5'Deoxyadenosine and L-Methionine; or it will be exported from cell via the lysine exporter.